Pathway: ABC transporters - Bacillus pumilus SH-B9
KEGG pathway bpus02010
Organism: Bacillus pumilus SH-B9 (Prokaryotes > Bacteria > Bacilli > Bacillus)
Genes are placed on KEGG's reference pathway by orthology. The organism may not use every step.
Class: Environmental Information Processing > Membrane transport

The ATP-binding cassette (ABC) transporters form one of the largest known protein families, and are widespread in bacteria, archaea, and eukaryotes. They couple ATP hydrolysis to active transport of a wide variety of substrates such as ions, sugars, lipids, sterols, peptides, proteins, and drugs. The structure of a prokaryotic ABC transporter usually consists of three components; typically two integral membrane proteins each having six transmembrane segments, two peripheral proteins that bind and hydrolyze ATP, and a periplasmic (or lipoprotein) substrate-binding protein. Many of the genes for the three components form operons as in fact observed in many bacterial and archaeal genomes. On the other hand, in a typical eukaryotic ABC transporter, the membrane spanning protein and the ATP-binding protein are fused, forming a multi-domain protein with the membrane-spanning domain (MSD) and the nucleotide-binding domain (NBD).

[Interactions and regulation (reference wiring, genes placed by orthology)]
- Orthophosphate is linked to the complex of pstB/UP12_11295 [pstB] + UP12_11300 [pstA] + UP12_11305 [pstC] + UP12_11310 [pstS] (relation type not given).
- L-Glutamine is linked to the complex of UP12_17925 [glnQ] + UP12_17930 [glnP] + UP12_17935 [glnH] (relation type not given).
- Teichoic acid is linked to the complex of UP12_16705 [tagH] + UP12_16710 [tagG] (relation type not given).
- L-Aspartate/L-Glutamate/L-Glutamine is linked to the complex of UP12_12000 [peb1A] + UP12_12005 [peb1B]/UP12_12010 [peb1B] + UP12_11995 [peb1C] (relation type not given).
- Sodium cation is linked to the complex of UP12_01590 [natA] + UP12_01595 [natB] (relation type not given).
- Molybdate is linked to the complex of UP12_15680 [modB] + UP12_15675 [modA] (relation type not given).
- L-Cystine is linked to the complex of UP12_02070 [tcyC] + UP12_01920 [tcyB]/UP12_02075 [tcyB] + UP12_01925 [tcyA]/UP12_02080 [tcyA] (relation type not given).
- L-Cystine is linked to the complex of UP12_11815 [tcyN] + UP12_11830 [tcyM] + UP12_11825 [tcyL] + UP12_11820 [tcyK] (relation type not given).
- Bacitracin is linked to the complex of UP12_13280 [bceA] + UP12_13285 [bceB] (relation type not given).
- L-Arginine/L-Lysine/L-Histidine is linked to the complex of UP12_10860 [artP] + UP12_10855 [artQ] + UP12_10850 [artR] (relation type not given).
- S-Methyl-L-cysteine is linked to the complex of UP12_02120 [yxeO] + UP12_02115 [yxeN] + UP12_02110 [yxeM] (relation type not given).
- Maltose/Maltodextrin is linked to UP12_04965 [msmX] (relation type not given).
- Betaine/Choline/L-Proline is linked to the complex of UP12_01680 [proV] + UP12_01685 [proW] + UP12_01690 [proX] (relation type not given).
- Betaine/Choline/L-Proline is linked to the complex of UP12_19085 [opuA]/UP12_15860 [opuA] + UP12_15845 [opuBD]/UP12_15855 [opuBD] + UP12_19080 [opuC]/UP12_15850 [opuC] (relation type not given).
- Galactose oligosaccharide/Cyclomaltodextrin/Maltodextrin is linked to the complex of UP12_04965 [msmX] + UP12_18525 [ganQ] + UP12_18520 [ganP] + UP12_18515 [cycB] (relation type not given).
- Melibiose/Raffinose/Isomaltotriose is linked to the complex of UP12_04965 [msmX] + UP12_09000 [msmG] + UP12_09005 [msmF] + UP12_09010 [msmE] (relation type not given).
- Mannitol/D-Sorbitol is linked to UP12_04965 [msmX] (relation type not given).
- D-Methionine is linked to the complex of UP12_15415 [metN] + UP12_15410 [metI] + UP12_15405 [metQ] (relation type not given).
- Sucrose/Maltose/alpha,alpha-Trehalose is linked to UP12_04965 [msmX] (relation type not given).
- Oligopeptide is linked to the complex of UP12_05710 [oppF] + UP12_05705 [oppD] + UP12_05700 [oppC] + UP12_05695 [oppB] + UP12_05690 [oppA] (relation type not given).
- Dipeptide is linked to the complex of UP12_06290 [dppD] + UP12_06285 [dppC] + UP12_06280 [dppB1] + UP12_06295 [dppE] (relation type not given).
- Nickel(2+) is linked to the complex of UP12_16100 [nikE]/UP12_15975 [nikE] + UP12_16105 [nikD]/UP12_15980 [nikD] + nikC/UP12_16110 [nikC] + UP12_16115 [nikB]/UP12_15990 [nikB] + UP12_16120 [nikA]/UP12_15995 [nikA] (relation type not given).
- Cellobiose is linked to UP12_04965 [msmX] (relation type not given).
- alpha-1,5-L-Arabinobiose/alpha-1,5-L-Arabinotriose/alpha-1,5-L-Arabinotetraose is linked to UP12_04965 [msmX] (relation type not given).
- Chitobiose is linked to UP12_04965 [msmX] (relation type not given).
- Manganese is linked to the complex of UP12_15720 [mntA] + UP12_15725 [mntB] + UP12_15730 [mntC] (relation type not given).
- D-Glucose/D-Mannose is linked to the complex of UP12_04965 [msmX] + UP12_16755 [gtsC] + UP12_16760 [gtsB] + UP12_16765 [gtsA] (relation type not given).
- Adenosine/Inosine/Uridine is linked to the complex of UP12_14890 [bmpA]/UP12_05505 [bmpA] + UP12_14905 [nupC] + UP12_14895 [nupA] + UP12_14900 [nupB] (relation type not given).
- Zinc cation is linked to the complex of UP12_11380 [znuC] + UP12_11375 [znuB] + UP12_13855 [znuA] (relation type not given).
- AI-2/D-Ribose/D-Xylose is linked to the complex of UP12_16900 [rbsA] + rbsC + UP12_16910 [rbsB] (relation type not given).
- Biotin is linked to UP12_15085 [bioY]/UP12_11965 [bioY] (relation type not given).
- Biotin is linked to the complex of UP12_00885 [ecfT]/UP12_18305 [ecfT]/UP12_18835 [ecfT] + cbiO + UP12_15085 [bioY]/UP12_11965 [bioY] (relation type not given).

[Genes]
- UP12_15675: molybdenum ABC transporter substrate-binding protein [K02020]
- UP12_15680: molybdenum ABC transporter permease [K02018]
- UP12_01690: glycine/betaine ABC transporter [K02002]
- UP12_01685: glycine/betaine ABC transporter [K02001]
- UP12_01680: glycine/betaine ABC transporter ATP-binding protein [K02000; EC 7.6.2.9]
- UP12_19080: glycine/betaine ABC transporter permease [K05845]
- UP12_15850: glycine/betaine ABC transporter substrate-binding protein [K05845]
- UP12_15845: amino acid ABC transporter permease [K05846]
- UP12_15855: choline ABC transporter permease [K05846]
- UP12_19085: glycine/betaine ABC transporter ATP-binding protein [K05847; EC 7.6.2.9]
- UP12_15860: glycine/betaine ABC transporter ATP-binding protein [K05847; EC 7.6.2.9]
- UP12_04965: sugar ABC transporter ATP-binding protein [K10112; EC 7.5.2.-]
- UP12_18515: cyclodextrin-binding protein [K15770]
- UP12_18520: arabinogalactan ABC transporter permease [K15771]
- UP12_18525: arabinogalactan oligomer transport system permease GanQ [K15772]
- UP12_09010: binding protein msmE [K10117]
- UP12_09005: glycerol-3-phosphate ABC transporter permease [K10118]
- UP12_09000: maltose ABC transporter permease [K10119]
- UP12_14890: CD4+ T-cell-stimulating antigen [K07335]
- UP12_05505: ABC transporter substrate-binding protein [K07335]
- UP12_14900: branched-chain amino acid ABC transporter permease [K23535]
- UP12_14905: sugar ABC transporter permease [K23536]
- UP12_14895: heme ABC transporter ATP-binding protein [K23537]
- UP12_16765: ABC transporter substrate-binding protein [K17315]
- UP12_16760: sugar ABC transporter permease [K17316]
- UP12_16755: ABC transporter permease [K17317]
- UP12_16910: D-ribose transporter subunit RbsB [K10439]
- rbsC (UP12_16905): ribose ABC transporter permease [K10440]
- UP12_16900: D-ribose transporter ATP-binding protein [K10441; EC 7.5.2.7]
- UP12_16895: ribose ABC transporter [K06726; EC 5.4.99.62]
- UP12_11310: phosphate-binding protein [K02040]
- UP12_11305: phosphate ABC transporter permease [K02037]
- UP12_11300: phosphate ABC transporter permease [K02038]
- pstB (UP12_11290): phosphate ABC transporter ATP-binding protein [K02036; EC 7.3.2.1]
- UP12_11295: phosphate ABC transporter ATP-binding protein [K02036; EC 7.3.2.1]
- UP12_17935: glutamine ABC transporter substrate-binding protein [K10036]
- UP12_17930: nickel transporter [K10037]
- UP12_17925: peptide ABC transporter ATP-binding protein [K10038; EC 7.4.2.1]
- UP12_12000: amino acid ABC transporter substrate-binding protein [K10039]
- UP12_12005: glutamine ABC transporter permease [K10040]
- UP12_12010: glutamine ABC transporter permease [K10040]
- UP12_11995: amino acid ABC transporter ATPase [K10041; EC 7.4.2.1]
- UP12_01925: amino acid ABC transporter substrate-binding protein [K02424]
- UP12_02080: L-cystine-binding protein TcyA [K02424]
- UP12_01920: cysteine ABC transporter permease [K10009]
- UP12_02075: cysteine ABC transporter permease [K10009]
- UP12_02070: amino acid ABC transporter ATPase [K10010; EC 7.4.2.1]
- UP12_11820: amino acid ABC transporter substrate-binding protein [K16957]
- UP12_11825: amino acid ABC transporter permease [K16958]
- UP12_11830: ABC transporter permease [K16959]
- UP12_11815: amino acid ABC transporter ATP-binding protein [K16960; EC 7.4.2.1]
- UP12_02110: ABC transporter substrate-binding protein [K16961]
- UP12_02115: ABC transporter permease [K16962]
- UP12_02120: amino acid ABC transporter ATP-binding protein [K16963]
- UP12_10860: ABC transporter substrate-binding protein [K23059]
- UP12_10855: arginine ABC transporter permease [K17077]
- UP12_10850: peptide ABC transporter ATP-binding protein [K23060; EC 7.4.2.1]
- UP12_15405: methionine ABC transporter substrate-binding protein [K02073]
- UP12_15410: methionine ABC transporter permease [K02072]
- UP12_15415: methionine ABC transporter ATP-binding protein [K02071]
- UP12_05690: ABC transporter substrate-binding protein [K15580]
- UP12_05695: peptide ABC transporter permease [K15581]
- UP12_05700: diguanylate cyclase [K15582]
- UP12_05705: peptide ABC transporter ATP-binding protein [K15583]
- UP12_05710: peptide ABC transporter ATP-binding protein [K10823]
- UP12_06295: cytochrome C [K16199]
- UP12_06280: peptide ABC transporter permease [K16200]
- UP12_06285: diguanylate cyclase [K16201]
- UP12_06290: peptide ABC transporter ATP-binding protein [K16202]
- UP12_16120: nickel ABC transporter substrate-binding protein [K15584]
- UP12_15995: nickel ABC transporter substrate-binding protein [K15584]
- UP12_16115: nickel transporter permease NikB [K15585]
- UP12_15990: nickel transporter permease NikB [K15585]
- UP12_16110: peptide ABC transporter permease [K15586]
- nikC (UP12_15985): nickel transporter permease NikC [K15586]
- UP12_16105: ABC transporter ATP-binding protein [K15587; EC 7.2.2.11]
- UP12_15980: nickel ABC transporter ATP-binding protein [K15587; EC 7.2.2.11]
- UP12_16100: peptide ABC transporter ATP-binding protein [K10824; EC 7.2.2.11]
- UP12_15975: nickel ABC transporter ATP-binding protein [K10824; EC 7.2.2.11]
- UP12_15730: manganese ABC transporter substrate-binding protein [K19975]
- UP12_15725: manganese ABC transporter permease [K19976]
- UP12_15720: manganese transporter [K19973; EC 7.2.2.5]
- UP12_13855: adhesin [K09815]
- UP12_11375: metal ABC transporter permease [K09816]
- UP12_11380: ABC transporter [K09817; EC 7.2.2.20]
- UP12_15085: biotin biosynthesis protein BioC [K03523]
- UP12_11965: biotin biosynthesis protein BioY [K03523]
- UP12_00885: cobalt ABC transporter permease [K16785]
- UP12_18305: cobalt transporter [K16785]
- UP12_18835: membrane protein [K16785]
- cbiO (UP12_00875): cobalt transporter ATP-binding subunit [K16786; EC 7.-.-.-]
- cbiO (UP12_00880): cobalt transporter ATP-binding subunit [K16787; EC 7.-.-.-]
- UP12_16710: Teichoic acid translocation permease TagG [K09692]
- UP12_16705: teichoic acid ABC transporter ATP-binding protein [K09693; EC 7.5.2.4]
- UP12_01595: protein natB [K09696]
- UP12_01590: ABC transporter ATP-binding protein [K09697; EC 7.2.2.4]
- UP12_13285: bacitracin ABC transporter permease [K11632]
- UP12_13280: bacitracin ABC transporter ATP-binding protein [K11631]
- UP12_16465: cell division protein FtsX [K09811]
- UP12_16470: cell division protein FtsE [K09812]
- UP12_13675: macrolide ABC transporter permease [K16918]
- UP12_13685: ABC transporter ATP-binding protein [K16919]
- UP12_13690: antibiotic ABC transporter ATP-binding protein [K16921]
- UP12_13680: ABC transporter ATP-binding protein [K16920]
- UP12_04945: multidrug ABC transporter ATP-binding protein [K18889]
- UP12_04950: multidrug ABC transporter permease [K18890]
- UP12_09305: multidrug ABC transporter ATP-binding protein [K18887]
- UP12_09310: ABC transporter [K18888]
- UP12_18045: ATP-binding protein [K16012]
- UP12_18050: ATP-binding/permease CydC [K16013]
- UP12_16095: ABC transporter [K19349]
